# De Novo Triacylglycerol Biosynthesis TG(10:0/i-16:0/i-17:0) (SMP0032200, PW033099)

Organism: Homo sapiens
Category: Metabolite Pathway / Metabolic

## Description
A triglyceride (TG, triacylglycerol, TAG, or triacylglyceride) is an ester derived from glycerol and three fatty acids. Triglycerides are the main constituents of body fat in humans and other animals, as well as vegetable fat. They are also present in the blood to enable the bidirectional transference of adipose fat and blood glucose from the liver, and are a major component of human skin oils. (Wikipedia) De novo biosynthesis of triglycerides is also known as the phosphatidic acid pathway, and it is mainly associated with the liver and adipose tissue. All membrane-localized enzymes are coloured dark green in the image. First, dihydroxyacetone phosphate (or glycerone phosphate) from glycolysis is used by the cytosolic enzyme glycerol-3-phosphate dehydrogenase [NAD(+)] to synthesize sn-glycerol 3-phosphate. Second, the mitochondrial outer membrane enzyme glycerol-3-phosphate acyltransferase esterifies an acyl-group to the sn-1 position of sn-glycerol 3-phosphate to form 1-acyl-sn-glycerol 3-phosphate (lysophosphatidic acid or LPA). The next three steps are localized to the endoplasmic reticulum membrane. The enzyme 1-acyl-sn-glycerol-3-phosphate acyltransferase converts LPA into phosphatidic acid (1,2-diacyl-sn-glycerol 3-phosphate) by esterifying an acyl-group to the sn-2 position of the glycerol backbone. Next, magnesium-dependent phosphatidate phosphatase catalyzes the conversion of phosphatidic acid into diacylglycerol. Last, the enzyme diacylglycerol O-acyltransferase synthesizes triacylglycerol from diacylglycerol and a fatty acyl-CoA.

## Reactions
1. NADH + Dihydroxyacetone phosphate + Hydrogen Ion => NAD + Glycerol 3-phosphate; catalysed by Glycerol-3-phosphate dehydrogenase [NAD(+)], cytoplasmic (GPD1)
2. Decanoyl-CoA + Glycerol 3-phosphate => Coenzyme A + LPA(10:0/0:0); catalysed by Glycerol-3-phosphate acyltransferase 1, mitochondrial (GPAM)
3. Isohexadecanoyl-CoA + LPA(10:0/0:0) => Coenzyme A + PA(10:0/i-16:0); catalysed by 1-acyl-sn-glycerol-3-phosphate acyltransferase alpha (AGPAT1)
4. Water + PA(10:0/i-16:0) => DG(10:0/i-16:0/0:0) + Phosphate; catalysed by Phosphatidate phosphatase LPIN1 (LPIN1)
5. DG(10:0/i-16:0/0:0) + Isoheptadecanoyl-CoA => Coenzyme A + TG(10:0/i-16:0/i-17:0); catalysed by Diacylglycerol O-acyltransferase 1 (DGAT1)

## Linked pathways
Glycolysis via Dihydroxyacetone phosphate

## Proteins
Glycerol-3-phosphate acyltransferase 1, mitochondrial (GPAM, Q9HCL2); Glycerol-3-phosphate dehydrogenase [NAD(+)], cytoplasmic (GPD1, P21695); 1-acyl-sn-glycerol-3-phosphate acyltransferase alpha (AGPAT1, Q99943); Diacylglycerol O-acyltransferase 1 (DGAT1, O75907); Phosphatidate phosphatase LPIN1 (LPIN1, Q14693)

## Metabolites
Coenzyme A; DG(10:0/i-16:0/0:0); Decanoyl-CoA; Dihydroxyacetone phosphate; Glycerol 3-phosphate; Hydrogen Ion; Isoheptadecanoyl-CoA; Isohexadecanoyl-CoA; LPA(10:0/0:0); NAD; NADH; PA(10:0/i-16:0); Phosphate; TG(10:0/i-16:0/i-17:0); Water

## References
PMID 18238778, PMID 21873652, PMID 16214399, PMID 8944226, PMID 24549054, PMID 7772607, PMID 14702039, PMID 17974005